Pathway: Biosynthesis of siderophore group nonribosomal peptides - Mycobacterium tuberculosis CCDC5180
KEGG pathway mtl01053
Organism: Mycobacterium tuberculosis CCDC5180 (Prokaryotes > Bacteria > Actinomycetota > Mycobacterium)
The steps and any description are KEGG's general ones. This genome's genes are matched to them by orthology.
Class: Metabolism > Metabolism of terpenoids and polyketides

Reactions:
Chorismate <=> Isochorismate (R01717, EC 5.4.4.2). Catalysed by isochorismate synthase: CCDC5180_2929.
Isochorismate => Salicylate. Isochorismate <=> Salicylate + Pyruvate (R06602, EC 4.2.99.21). Catalysed by salicylate synthetase: CCDC5180_2177.

Other genes on the map:
CCDC5180_2175: bifunctional salicyl-AMP ligase/salicyl-S-arcp synthetase [K04787; EC 6.3.2.-]
CCDC5180_2174: phenyloxazoline synthase mbtB [K04788]
CCDC5180_2171: peptide synthetase [K04789]
CCDC5180_2173: polyketide synthetase MBTC (polyketide synthase) [K04790]
CCDC5180_2172: polyketide synthase, putative [K04791]
CCDC5180_2170: peptide synthetase mbtF [K04792]
CCDC5180_2169: lysine-N-oxygenase MBTG (L-lysine 6-monooxygenase) (lysine N6-hydroxylase) [K04793]
